A KEGG organism pathway
Organism: Bacillus sp. YP1 (Prokaryotes > Bacteria > Bacilli > Bacillus)
Genes are placed on KEGG's reference pathway by orthology. The organism may not use every step.

[Genes]
* eno (QF06_15330): enolase [K01689; EC 4.2.1.11]
* QF06_07395: polynucleotide phosphorylase [K00962; EC 2.7.7.8]
* QF06_15160: ribonuclease R [K12573; EC 3.1.13.1]
* QF06_01260: DEAD/DEAH box helicase [K05592; EC 5.6.2.7]
* QF06_18025: RNA helicase [K05592; EC 5.6.2.7]
* QF06_08725: ATP-dependent DNA helicase RecQ [K03654; EC 5.6.2.4]
* QF06_09705: ATP-dependent DNA helicase [K03654; EC 5.6.2.4]
* QF06_16950: transcription termination factor Rho [K03628]
* QF06_07520: ribonuclease [K18682; EC 3.1.-.-]
* QF06_06285: ribonuclease J [K12574; EC 3.1.-.-]
* QF06_07440: Zn-dependent hydrolase [K12574; EC 3.1.-.-]
* QF06_12795: 6-phosphofructokinase [K00850; EC 2.7.1.11]
* dnaK (QF06_10915): molecular chaperone DnaK [K04043]
* groEL (QF06_01970): molecular chaperone GroEL [K04077; EC 5.6.1.7]
* QF06_07720: RNA-binding protein Hfq [K03666]

The pathway described above: RNA degradation - Bacillus sp. YP1
KEGG pathway bacy03018
Class: Genetic Information Processing > Folding, sorting and degradation

The correct processing, quality control and turnover of cellular RNA molecules are critical to many aspects in the expression of genetic information. In eukaryotes, two major pathways of mRNA decay exist and both pathways are initiated by poly(A) shortening of the mRNA. In the 5' to 3' pathway, this is followed by decapping which then permits the 5' to 3' exonucleolytic degradation of transcripts. In the 3' to 5' pathway, the exosome, a large multisubunit complex, plays a key role. The exosome exists in archaeal cells, too. In bacteria, endoribonuclease E, a key enzyme involved in RNA decay and processing, organizes a protein complex called degradosome. RNase E or R interacts with the phosphate-dependent exoribonuclease polynucleotide phosphorylase, DEAD-box helicases, and additional factors in the RNA-degrading complex.
